One subsystem of halo_keggmodel_10 (Halo-GEM), a genome-scale metabolic model of an organism that the file does not name: 30 reactions and 31 genes.

- H2O + sn-Glycero-3-phosphocholine → sn-Glycerol 3-phosphate + Choline in the system. sn-Glycero-3-phosphocholine glycerophosphohydrolase (EC 3.1.4.2, 3.1.4.46), encoded by g0793 or g3686 or g0177 or g2811. Included by getKEGGModelFromOrganism (using HMMs)
- NAD+ + sn-Glycerol 3-phosphate ⇌ NADH + H+ + Glycerone phosphate in the system. sn-Glycerol-3-phosphate:NAD+ 2-oxidoreductase (EC 1.1.1.8, 1.1.1.94), encoded by g0414. Included by getKEGGModelFromOrganism (using HMMs)
- NADP+ + sn-Glycerol 3-phosphate ⇌ NADPH + H+ + Glycerone phosphate in the system. sn-Glycerol-3-phosphate:NADP+ 2-oxidoreductase (EC 1.1.1.94), encoded by g0414. Included by getKEGGModelFromOrganism (using HMMs)
- Oxygen + sn-Glycerol 3-phosphate ⇌ Hydrogen peroxide + Glycerone phosphate in the system. sn-Glycerol-3-phosphate:oxygen 2-oxidoreductase (EC 1.1.3.21), encoded by g0172. Included by getKEGGModelFromOrganism (using HMMs)
- FAD + sn-Glycerol 3-phosphate ⇌ Glycerone phosphate + FADH2 in the system. sn-Glycerol-3-phosphate:(acceptor) 2-oxidoreductase (EC 1.1.5.3), encoded by g0172 or g3178 or g3214. Included by getKEGGModelFromOrganism (using HMMs)
- Acyl-CoA + sn-Glycerol 3-phosphate ⇌ CoA + 1-Acyl-sn-glycerol 3-phosphate in the system. acyl-CoA:sn-glycerol-3-phosphate 1-O-acyltransferase (EC 2.3.1.15), encoded by g0323 or g0980. Included by getKEGGModelFromOrganism (using HMMs)
- CoA + Phosphatidate ⇌ Acyl-CoA + 1-Acyl-sn-glycerol 3-phosphate in the system. acyl-CoA:1-acyl-sn-glycerol-3-phosphate 2-O-acyltransferase (EC 2.3.1.51), encoded by g2076 or g2395. Included by getKEGGModelFromOrganism (using HMMs)
- sn-Glycerol 3-phosphate + CDP-diacylglycerol ⇌ CMP + Phosphatidylglycerophosphate in the system. CDP-diacylglycerol:sn-glycerol-3-phosphate 3-phosphatidyltransferase (EC 2.7.8.5), encoded by g3241. Included by getKEGGModelFromOrganism (using HMMs)
- H2O + Phosphatidylglycerophosphate ⇌ Orthophosphate + Phosphatidylglycerol in the system. Phosphatidylglycerophosphate phosphohydrolase (EC 3.1.3.27), encoded by g0607 or g1524 or g0628 or g0888. Included by getKEGGModelFromOrganism (using HMMs)
- CDP-diacylglycerol + Phosphatidylglycerol ⇌ CMP + Cardiolipin in the system. CDP-diacylglycerol:phosphatidylglycerol 3-phosphatidyltransferase (EC 2.7.8.41), encoded by g3241. Included by getKEGGModelFromOrganism (using HMMs)
- 2 Phosphatidylglycerol ⇌ Glycerol + Cardiolipin in the system. cardiolipin synthase (EC 2.7.8.-), encoded by g3904 or g1131. Included by getKEGGModelFromOrganism (using HMMs)
- Choline + CDP-diacylglycerol ⇌ CMP + Phosphatidylcholine in the system. CDP-diacylglycerol:choline O-phosphatidyltransferase (EC 2.7.8.24), encoded by g1448. Included by getKEGGModelFromOrganism (using HMMs)
- H2O + Phosphatidylcholine → Fatty acid + 1-Acyl-sn-glycero-3-phosphocholine in the system. phosphatidylcholine 2-acylhydrolase (EC 3.1.1.4), encoded by g3182. Included by getKEGGModelFromOrganism (using HMMs)
- H2O + Phosphatidylcholine → Fatty acid + 2-Acyl-sn-glycero-3-phosphocholine in the system. phosphatidylcholine 1-acylhydrolase (EC 3.1.1.32), encoded by g3182. Included by getKEGGModelFromOrganism (using HMMs)
- S-Adenosyl-L-methionine + Phosphatidyl-N-dimethylethanolamine ⇌ S-Adenosyl-L-homocysteine + Phosphatidylcholine in the system. S-adenosyl-L-methionine:phosphatidyl-N-dimethylethanolamine N-methyltransferase (EC 2.1.1.16, 2.1.1.71), encoded by g0258 or g2554. Included by getKEGGModelFromOrganism (using HMMs)
- S-Adenosyl-L-methionine + Phosphatidylethanolamine ⇌ S-Adenosyl-L-homocysteine + Phosphatidyl-N-methylethanolamine in the system. S-adenosyl-L-methionine:phosphatidylethanolamine N-methyltransferase (EC 2.1.1.17), encoded by g0258 or g2554. Included by getKEGGModelFromOrganism (using HMMs)
- S-Adenosyl-L-methionine + Phosphatidyl-N-methylethanolamine ⇌ S-Adenosyl-L-homocysteine + Phosphatidyl-N-dimethylethanolamine in the system. S-adenosyl-L-methionine:phosphatidyl-N-methylethanolamine N-methyltransferase (EC 2.1.1.16, 2.1.1.71), encoded by g0258 or g2554. Included by getKEGGModelFromOrganism (using HMMs)
- H2O + sn-Glycero-3-phosphoethanolamine → sn-Glycerol 3-phosphate + Ethanolamine in the system. sn-Glycero-3-phosphoethanolamine glycerophosphohydrolase (EC 3.1.4.2, 3.1.4.46), encoded by g0793 or g3686 or g0177 or g2811. Included by getKEGGModelFromOrganism (using HMMs)
- Ethanolamine ⇌ Ammonia + Acetaldehyde in the system. ethanolamine ammonia-lyase (acetaldehyde-forming) (EC 4.3.1.7), encoded by g2556 or g2557. Included by getKEGGModelFromOrganism (using HMMs)
- ATP + 1,2-Diacyl-sn-glycerol ⇌ ADP + Phosphatidate in the system. ATP:1,2-diacylglycerol 3-phosphotransferase (EC 2.7.1.107), encoded by g0421. Included by getKEGGModelFromOrganism (using HMMs)
- CTP + Phosphatidate ⇌ Diphosphate + CDP-diacylglycerol in the system. CTP:phosphatidate cytidyltransferase (EC 2.7.7.41), encoded by g2464. Included by getKEGGModelFromOrganism (using HMMs)
- L-Serine + CDP-diacylglycerol ⇌ CMP + Phosphatidylserine in the system. CDP-diacylglycerol:L-serine 3-phosphatidyltransferase (EC 2.7.8.8), encoded by g1280. Included by getKEGGModelFromOrganism (using HMMs)
- Phosphatidylserine ⇌ CO2 + Phosphatidylethanolamine in the system. Phsophatidyl-L-serine carboxy-lyase (EC 4.1.1.65), encoded by g0440. Included by getKEGGModelFromOrganism (using HMMs)
- H2O + Phosphatidylethanolamine → Fatty acid + 1-Acyl-sn-glycero-3-phosphoethanolamine in the system. phosphatidylethanolamine 2-acylhydrolase (EC 3.1.1.4), encoded by g3182. Included by getKEGGModelFromOrganism (using HMMs)
- H2O + Phosphatidylethanolamine → Fatty acid + 2-Acyl-sn-glycero-3-phosphoethanolamine in the system. phosphatidylethanolamine 1-acylhydrolase (EC 3.1.1.32), encoded by g3182. Included by getKEGGModelFromOrganism (using HMMs)
- Acyl-[acyl-carrier protein] + 2-Acyl-sn-glycero-3-phosphoethanolamine → Acyl-carrier protein + Phosphatidylethanolamine in the system. 2-Acyl-sn-glycero-3-phosphoethanolamine O-acyltransferase (EC 2.3.1.40), encoded by g2791. Included by getKEGGModelFromOrganism (using HMMs)
- H2O + Phosphatidylserine → Fatty acid + 2-Acyl-sn-glycero-3-phosphoserine in the system. phosphatidylserine 1-acylhydrolase (EC 3.1.1.32), encoded by g3182. Included by getKEGGModelFromOrganism (using HMMs)
- 8 NADH + 8 H+ + 2,3-Bis-O-(geranylgeranyl)glycerol 1-phosphate → 8 NAD+ + 2,3-Bis-(O-phytanyl)-sn-glycerol 1-phosphate in the system. 2,3-bis-(O-phytany)l-sn-glycerol 1-phosphate:NAD+ oxidoreductase (EC 1.3.1.101), encoded by g0310. Included by getKEGGModelFromOrganism (using HMMs)
- 8 NADPH + 8 H+ + 2,3-Bis-O-(geranylgeranyl)glycerol 1-phosphate → 8 NADP+ + 2,3-Bis-(O-phytanyl)-sn-glycerol 1-phosphate in the system. 2,3-bis-(O-phytany)l-sn-glycerol 1-phosphate:NADP+ oxidoreductase (EC 1.3.1.101), encoded by g0310. Included by getKEGGModelFromOrganism (using HMMs)
- Reduced acceptor + 2,3-Bis-O-(geranylgeranyl)glycerol 1-phosphate → Acceptor + 2,3-Bis-(O-phytanyl)-sn-glycerol 1-phosphate in the system. 2,3-bis-(O-phytanyl)-sn-glycero-phospholipid:ferredoxin oxidoreductase (EC 1.3.7.11), encoded by g0310. Included by getKEGGModelFromOrganism (using HMMs)

Subsystem: Glycerophospholipid metabolism